iCTH665 (maranasgroup/iCTH669): Complex Alcohol Metabolism
Organism: an organism or community that the file does not name
5 reactions and 2 genes.
The model file names no subsystems; reactions are grouped by the subsystem or pathway that their identifiers have in BiGG, VMH, KEGG or MetaCyc, so a group may be only a fragment of its pathway.

reaction | equation | compartment | EC | gene rule | PMID
ALCD23xi: Aldehyde dehydrogenase isobutyl alcohol NAD | 2 methylpropanal c + H plus c + NADH_c -> Isobutyl alcohol c + NAD_c | cytosol | 1.1.1.1, 1.2.1.57 | GenBank_iron__containing_alcohol_dehydrogenase_Clo1313_1798 | -
ALCD23yi: Aldehyde dehydrogenase isobutyl alcohol NADP | 2 methylpropanal c + H plus c + NADPH_c -> Isobutyl alcohol c + NADP_c | cytosol | 1.1.1.1, 1.2.1.57 | GenBank_iron__containing_alcohol_dehydrogenase_Clo1313_1798 | -
3MOPDC: Isobutyryl-coA reductase (NADH) | 3MOP_c + H plus c -> 2 Methylbutanal c + CO2_c | cytosol | 4.1.1.72 | - | -
ALCD22xi: Aldehyde dehydrogenase 2 methylbutanol NAD | 2 Methylbutanal c + H plus c + NADH_c -> 2 methyl 1 butanol c + NAD_c | cytosol | 1.1.1.1, 1.1.1.2 | GenBank_hypothetical_protein_Clo1313_1805 | -
4MOPDC: 4 Methyl 2 oxopentanoate decarboxylase | 4MOP_c + H plus c -> 3 Methylbutanal c + CO2_c | cytosol | 4.1.1.1 | - | -